filtered-Reactions.tbl (DriesClose/Validation-PaRMMoSaHN): fatty acid beta-oxidation II (peroxisome)
Organism: an organism or community that the file does not name
24 reactions and 3 genes.

1. Succinyl-CoA:acetyl-CoA C-acyltransferase (rxn00598_c0), EC 2.3.1.9, 2.3.1.16
   CoA + 3-Oxoadipyl-CoA => Acetyl-CoA + Succinyl-CoA  (cytosol)
   Genes: BCPNCO_14705 or BCPNCO_19510

2. acetyl-CoA:propanoyl-CoA 2-C-acetyltransferase (rxn00676_c0), EC 2.3.1.9, 2.3.1.16
   Acetyl-CoA + Propionyl-CoA <=> CoA + 2-Methylacetoacetyl-CoA  (cytosol)
   Genes: BCPNCO_14705 or BCPNCO_19510

3. butanoyl-CoA:acetyl-CoA C-butanoyltransferase (rxn00874_c0), EC 2.3.1.9, 2.3.1.16
   Acetyl-CoA + Butyryl-CoA <=> CoA + 3-Oxohexanoyl-CoA  (cytosol)
   Genes: BCPNCO_14705 or BCPNCO_19510

4. Octanoyl-CoA:acetyl-CoA C-acyltransferase (rxn02680_c0), EC 2.3.1.9, 2.3.1.16
   Acetyl-CoA + Octanoyl-CoA <=> CoA + 3-Oxodecanoyl-CoA  (cytosol)
   Genes: BCPNCO_14705 or BCPNCO_19510

5. myristoyl-CoA:acetylCoA C-myristoyltransferase (rxn02804_c0), EC 2.3.1.9, 2.3.1.16
   Acetyl-CoA + Myristoyl-CoA <=> CoA + 3-Oxopalmitoyl-CoA  (cytosol)
   Genes: BCPNCO_14705 or BCPNCO_19510

6. Decanoyl-CoA:acetyl-CoA C-acyltransferase (rxn03243_c0), EC 2.3.1.9, 2.3.1.16
   Acetyl-CoA + Decanoyl-CoA <=> CoA + 3-Oxododecanoyl-CoA  (cytosol)
   Genes: BCPNCO_14705 or BCPNCO_19510

7. Hexanoyl-CoA:acetyl-CoA C-acyltransferase (rxn03248_c0), EC 2.3.1.9, 2.3.1.16
   Acetyl-CoA + Hexanoyl-CoA <=> CoA + 3-Oxooctanoyl-CoA  (cytosol)
   Genes: BCPNCO_14705 or BCPNCO_19510

8. rxn03796 (rxn03796_c0), EC 2.3.1.9, 2.3.1.16
   CoA + Benzoyl acetyl-CoA <=> H+ + Acetyl-CoA + Benzoyl-CoA  (cytosol)
   Genes: BCPNCO_14705 or BCPNCO_19510

9. Acyl-CoA:acetyl-CoA C-acyltransferase (rxn05831_c0), EC 2.3.1.9, 2.3.1.16
   Acetyl-CoA + Acyl-CoA <=> CoA + 3-Oxoacyl-CoA  (cytosol)
   Genes: BCPNCO_14705 or BCPNCO_19510

10. Lauroyl-CoA:acetyl-CoA C-acyltransferase (rxn06510_c0), EC 2.3.1.9, 2.3.1.16
   Acetyl-CoA + Lauroyl-CoA <=> CoA + 3-Oxotetradecanoyl-CoA  (cytosol)
   Genes: BCPNCO_14705 or BCPNCO_19510

11. rxn07681 (rxn07681_c0), EC 2.3.1.9, 2.3.1.16
   Acetyl-CoA + OPC6-CoA <=> CoA + 3-Oxo-OPC8-CoA  (cytosol)
   Genes: BCPNCO_14705 or BCPNCO_19510

12. rxn07685 (rxn07685_c0), EC 2.3.1.9, 2.3.1.16
   Acetyl-CoA + OPC4-CoA <=> CoA + 3-Oxo-OPC6-CoA  (cytosol)
   Genes: BCPNCO_14705 or BCPNCO_19510

13. rxn07689 (rxn07689_c0), EC 2.3.1.9, 2.3.1.16
   Acetyl-CoA + (+)-7-Isojasmonic acid CoA <=> CoA + 3-Oxo-OPC4-CoA  (cytosol)
   Genes: BCPNCO_14705 or BCPNCO_19510

14. rxn07727 (rxn07727_c0), EC 2.3.1.9, 2.3.1.16
   Acetyl-CoA + (4Z,7Z,10Z,13Z,16Z,19Z)-Docosahexaenoyl-CoA <=> CoA + (6Z,9Z,12Z,15Z,18Z,21Z)-3-Oxotetracosahexa-6,9,12,15,18,21-enoyl-CoA  (cytosol)
   Genes: BCPNCO_14705 or BCPNCO_19510

15. rxn07743 (rxn07743_c0), EC 2.3.1.9, 2.3.1.16
   Acetyl-CoA + (4Z,7Z,10Z,13Z,16Z)-Docosapentaenoyl-CoA <=> CoA + (6Z,9Z,12Z,15Z,18Z)-3-Oxotetracosapenta-6,9,12,15,18-enoyl-CoA  (cytosol)
   Genes: BCPNCO_14705 or BCPNCO_19510

16. 7-methyl-3-oxo-6-octenoyl-CoA:acetyl-CoA C-acyltransferase (rxn07880_c0), EC 2.3.1.9, 2.3.1.16
   CoA + 7-Methyl-3-oxo-6-octenoyl-CoA <=> Acetyl-CoA + 5-Methylhex-4-enoyl-CoA  (cytosol)
   Genes: BCPNCO_14705 or BCPNCO_19510

17. 3-methylcrotonyl-CoA:acetyl-CoA C-acyltransferase (rxn07884_c0), EC 2.3.1.9, 2.3.1.16
   CoA + 5-Methyl-3-oxo-4-hexenoyl-CoA <=> H+ + Acetyl-CoA + Dimethylacryloyl-CoA  (cytosol)
   Genes: BCPNCO_14705 or BCPNCO_19510

18. acetyl-CoA C-acyltransferase, putative / 3-ketoacyl-CoA thiolase, putative (rxn03288_c0), EC 2.3.1.9, 2.3.1.16
   CoA + 3alpha,7alpha-Dihydroxy-5beta-24-oxocholestanoyl-CoA => Propionyl-CoA + Chenodeoxyglycocholoyl-CoA  (cytosol)
   Genes: BCPNCO_14705 or BCPNCO_19510

19. 3-ketoacyl-CoA thiolase (rxn08767_c0), EC 2.3.1.9, 2.3.1.16
   CoA + 3-Oxostearoyl-CoA => H+ + Acetyl-CoA + Palmitoyl-CoA  (cytosol)
   Genes: BCPNCO_14705 or BCPNCO_19510

20. acyl-CoA oxidase (hexadecanoyl-CoA), peroxisomal (rxn09476_c0), EC 1.3.3.6
   O2 + Palmitoyl-CoA => H2O2 + (2E)-Hexadecenoyl-CoA  (cytosol)
   Genes: BCPNCO_18270

21. acyl-CoA oxidase (octadecanoyl-CoA), peroxisomal (rxn09475_c0), EC 1.3.3.6
   H+ + O2 + strcoa => H2O2 + (2E)-Octadecenoyl-CoA  (cytosol)
   Genes: BCPNCO_18270

22. acyl-CoA oxidase (rxn09477_c0), EC 1.3.3.6
   O2 + Myristoyl-CoA => H2O2 + (2E)-Tetradecenoyl-CoA  (cytosol)
   Genes: BCPNCO_18270

23. acyl-CoA oxidase (dodecanoyl-CoA), peroxisomal (rxn09478_c0), EC 1.3.3.6
   O2 + Lauroyl-CoA => H2O2 + (2E)-Dodecenoyl-CoA  (cytosol)
   Genes: BCPNCO_18270

24. acyl-CoA oxidase (decanoyl-CoA), peroxisomal (rxn09479_c0), EC 1.3.3.6
   O2 + Decanoyl-CoA => H2O2 + (2E)-Decenoyl-CoA  (cytosol)
   Genes: BCPNCO_18270